Drug metabolism - other enzymes in Weeksella virosa
Subsystem of 1014.5 (emmamglass/ProbioticsAndWomensHealth), a genome-scale metabolic model of Weeksella virosa. It holds 13 reactions and 12 genes.
The model file names no subsystems; reactions are grouped by the subsystem or pathway that their identifiers have in BiGG, VMH, KEGG or MetaCyc, so a group may be only a fragment of its pathway.
Identifiers like wvi:Weevi_1360 are KEGG genes, often of other species, which seem to stand in for this genome's matching genes.

reaction | equation | compartment | EC | gene rule | PMID
6-Methylthiopurine 5'-Monophosphate Ribonucleotide:Diphosphate Phospho-D-Ribosyltransferase | 6-Methylmercaptopurine + PRPP <=> 6-Methylthioinosine-5'-monophosphate + PPi + H+ | cytosol | 2.4.2.8 | wvi:Weevi_1360 | -
S-Adenosyl-L-Methionine:6-Thioinosine 5'-Monophosphate S-Methyltransferase | S-Adenosyl-L-methionine + 6-Thioinosine 5'-monophosphate <=> S-Adenosyl-homocysteine + H+ + 6-Methylthioinosine-5'-monophosphate | cytosol | 2.1.1.67 | tsn:W908_06040 | -
S-Adenosyl-L-Methionine:6-Thioguanosine Monophosphate S-Methyltransferase | S-Adenosyl-L-methionine + 6-Thioguanosine monophosphate <=> 6-Methylthioguanosine monophosphate + S-Adenosyl-homocysteine + H+ | cytosol | 2.1.1.67 | tsn:W908_06040 | -
6-Thioinosine 5'-Monophosphate:Diphosphate Phospho-D-Ribosyltransferase | Mercaptopurine + PRPP <=> 6-Thioinosine 5'-monophosphate + PPi + H+ | cytosol | 2.4.2.8 | wvi:Weevi_1360 | -
6-thioinosine 5'-monophosphate:NAD+ oxidoreductase | H2O + NAD + 6-Thioinosine 5'-monophosphate <=> 6-Thioxanthine 5'-monophosphate + NADH + H+ | cytosol | 1.1.1.205 | wvi:Weevi_1416 or tab:CIG75_00155 | -
6-Thioxanthine 5'-Monophosphate:L-Glutamine Amido-Ligase (Amp-Forming) | H2O + ATP + L-Glutamine + 6-Thioxanthine 5'-monophosphate <=> 6-Thioguanosine monophosphate + PPi + AMP + L-Glutamate + 3 H+ | cytosol | 6.3.5.2 | wvi:Weevi_1663 | -
6-Thioguanosine Monophosphate:Diphosphate Phospho-D-Ribosyltransferase | Thioguanine + PRPP <=> 6-Thioguanosine monophosphate + PPi + H+ | cytosol | 2.4.2.8 | wvi:Weevi_1360 | -
S-Adenosyl-L-methionine:thiopurine S-methyltransferase | Thiopurine + S-Adenosyl-L-methionine => Thiopurine S-methylether + S-Adenosyl-homocysteine + H+ | cytosol | 2.1.1.67 | tsn:W908_06040 | -
ATP:5-fluorodeoxyuridine 5'-phosphotransferase | Floxuridine + ATP <=> 5-Fluorodeoxyuridine monophosphate + ADP + H+ | cytosol | 2.7.1.21 | wvi:Weevi_1000 | -
5'-deoxy-5-fluorocytidine aminohydrolase | 5'-Deoxy-5-fluorocytidine + H2O + H+ <=> Doxifluridine + NH3 | cytosol | 3.5.4.5 | wvi:Weevi_1491 or dau:Daud_2046 | -
5-Fluorouridine Monophosphate:Diphosphate Phospho-Alpha-D-Ribosyl-Transferase | 5-FU + PRPP => 5-Fluorouridine monophosphate + PPi + H+ | cytosol | 2.4.2.10 | wvi:Weevi_1244 | -
ATP:5-fluorouridine 5'-phosphotransferase | 5-Fluorouridine + ATP <=> 5-Fluorouridine monophosphate + ADP + H+ | cytosol | 2.7.1.48 | brr:C1N80_08300 or wvi:Weevi_1813 | -
5-fluorouridine:phosphate alpha-D-ribosyltransferase | Ribose 1-phosphate + 5-FU => 5-Fluorouridine + Phosphate | cytosol | 2.4.2.3 | wvi:Weevi_1967 | -

Genes: wvi:Weevi_1360, tsn:W908_06040, wvi:Weevi_1000, wvi:Weevi_1491, dau:Daud_2046, wvi:Weevi_1416, tab:CIG75_00155, brr:C1N80_08300, wvi:Weevi_1813, wvi:Weevi_1244, wvi:Weevi_1663, wvi:Weevi_1967